Phenylalanine, tyrosine and tryptophan biosynthesis in Yarrowia lipolytica
Subsystem of Genome-scale model of Yarrowia lipolytica W29 (yhong075-sketch/iyali26_gem), a genome-scale metabolic model of Yarrowia lipolytica. It holds 26 reactions and 19 genes.

1. 2-deoxy-D-arabino-heptulosonate 7-phosphate synthetase (R17), EC 2.5.1.54
   H2O + D-erythrose 4-phosphate + phosphoenolpyruvate => 7-phospho-2-dehydro-3-deoxy-D-arabino-heptonic acid + phosphate + 3 H+_p+1  (mitochondria)
   Genes: YALI1_B26153g [YALI1B26153g] or YALI1_C09308g [YALI1C09308g] Closed in the default model.

2. 3-deoxy-D-arabino-heptulosonate 7-phosphate synthetase (R38), EC 2.5.1.54
   H2O + D-erythrose 4-phosphate + phosphoenolpyruvate => phosphate + 7-phospho-2-dehydro-3-deoxy-D-arabino-heptonic acid + 3 H+_p+1  (cytoplasm)
   Genes: YALI1_B26153g [YALI1B26153g] or YALI1_B29243g [YALI1B29243g] or YALI1_C09308g [YALI1C09308g]

3. 3-dehydroquinate synthase (R36), EC 4.2.3.4
   7-phospho-2-dehydro-3-deoxy-D-arabino-heptonic acid + 3 H+_p+1 => phosphate + 3-dehydroquinate  (cytoplasm)
   Genes: COBRAProtein41 [YALI1F16984g]

4. 3-dehydroquinate dehydratase (R35), EC 4.2.1.10, 1.1.1.25, 2.5.1.19, 2.7.1.71, 4.2.3.4
   3-dehydroquinate => H2O + 3-dehydroshikimate  (cytoplasm)
   Genes: COBRAProtein41 [YALI1F16984g]

5. shikimate dehydrogenase (R724), EC 1.1.1.25
   H+_p+1 + NADPH + 3-dehydroshikimate => NADP(+)_C21H28N7O17P3 + shikimate  (cytoplasm)
   Genes: COBRAProtein41 [YALI1F16984g]

6. prephenate dehydrogenase (NADP) (R671), EC 1.3.1.13, 1.3.1.78
   NADP(+)_C21H28N7O17P3 + prephenate => NADPH + CO2 + 3-(4-hydroxyphenyl)pyruvate  (cytoplasm)
   Genes: YALI1_F23441g [YALI1F23441g]

7. tyrosine transaminase (R773), EC 2.6.1.5, 2.6.1.57
   L-glutamate + 3-(4-hydroxyphenyl)pyruvate <=> 2-oxoglutarate + L-tyrosine  (cytoplasm)
   Genes: YALI1_E24922g [YALI1E24922g]

8. phenylalanine transaminase (R624), EC 2.6.1.5, 2.6.1.57
   2-oxoglutarate + L-phenylalanine <=> L-glutamate + keto-phenylpyruvate + H+_p+1  (cytoplasm)
   Genes: YALI1_E24922g [YALI1E24922g]

9. anthranilate phosphoribosyltransferase (R147), EC 2.4.2.18
   PRPP + anthranilate + 2 H+_p+1 => diphosphate + N-(5-phospho-beta-D-ribosyl)anthranilate  (cytoplasm)
   Genes: YALI1_D35787g [YALI1D35787g]

10. phosphoribosylanthranilate isomerase (R655), EC 5.3.1.24
   N-(5-phospho-beta-D-ribosyl)anthranilate + 3 H+_p+1 => 1-(2-carboxyphenylamino)-1-deoxy-D-ribulose 5-phosphate  (cytoplasm)
   Genes: YALI1_B10130g [YALI1B10130g]

11. indole-3-glycerol-phosphate synthase (R418), EC 4.1.1.48, 4.1.3.27
   1-(2-carboxyphenylamino)-1-deoxy-D-ribulose 5-phosphate => 2 H+_p+1 + H2O + CO2 + 1-C-(indol-3-yl)glycerol 3-phosphate  (cytoplasm)
   Genes: YALI1_D13963g [YALI1D13963g]

12. chorismate synthase (R215), EC 4.2.3.5
   5-O-(1-carboxyvinyl)-3-phosphoshikimic acid + 4 H+_p+1 => phosphate + chorismate  (cytoplasm)
   Genes: YALI1_D22237g [YALI1D22237g]

13. anthranilate synthase (R148), EC 4.1.3.27, 4.1.1.48
   chorismate + L-glutamine => pyruvate + L-glutamate + anthranilate  (cytoplasm)
   Genes: YALI1_E17754g [YALI1E17754g] and YALI1_D13963g [YALI1D13963g]

14. phenylalanine transaminase (R1379), EC 2.6.1.1, 2.6.1.5, 2.6.1.57, 2.6.1.9
   pyruvate + L-phenylalanine <=> L-alanine + keto-phenylpyruvate + H+_p+1  (cytoplasm)
   Genes: YALI1_C06681g [YALI1C06681g]

15. fumarylacetoacetase (R1960), EC 3.7.1.2
   H2O + 4-fumaryl-acetoacetate + H+_p+1 => fumarate + acetoacetate  (cytoplasm)
   Genes: COBRAProtein978 [YALI1D36215g]

16. tyrosine transaminase (R1381), EC 2.6.1.12, 2.6.1.58
   L-alanine + 3-(4-hydroxyphenyl)pyruvate <=> pyruvate + L-tyrosine  (cytoplasm)
   Genes: YALI1_C06681g [YALI1C06681g]

17. tryptophan transaminase (R1380), EC 2.6.1.27
   L-tryptophan + keto-phenylpyruvate => L-phenylalanine + indole-3-pyruvate  (cytoplasm)
   Genes: YALI1_C06681g [YALI1C06681g]

18. chorismate mutase (R214), EC 5.4.99.5
   chorismate => prephenate  (cytoplasm)
   Genes: YALI1_E20751g [YALI1E20751g]

19. prephenate dehydratase (R670), EC 4.2.1.51
   prephenate => H+_p+1 + H2O + CO2 + keto-phenylpyruvate  (cytoplasm)
   Genes: YALI1_B22549g [YALI1B22549g]

20. tryptophan synthase (indoleglycerol phosphate) (R769), EC 4.2.1.20
   L-serine + 1-C-(indol-3-yl)glycerol 3-phosphate => H2O + glyceraldehyde 3-phosphate + L-tryptophan  (cytoplasm)
   Genes: YALI1_F32232g [YALI1F32232g]

21. 4-hydroxyphenylpyruvate dioxygenase (R1957), EC 1.13.11.27
   oxygen + 3-(4-hydroxyphenyl)pyruvate => CO2 + homogentisate + H+_p+1  (cytoplasm)
   Genes: COBRAProtein977 [YALI1B28454g]

22. homogentisate 1,2-dioxygenase (R1958), EC 1.13.11.5
   oxygen + homogentisate => H+_p+1 + 4-maleyl-acetoacetate  (cytoplasm)

23. maleylacetoacetate isomerase (R1959), EC 5.2.1.2
   4-maleyl-acetoacetate <=> 4-fumaryl-acetoacetate  (cytoplasm)

24. shikimate kinase (R725), EC 2.7.1.71
   ATP + shikimate => 3 H+_p+1 + 3-phosphoshikimic acid + ADP  (cytoplasm)
   Genes: COBRAProtein41 [YALI1F16984g]

25. 3-phosphoshikimate 1-carboxyvinyltransferase (R47), EC 2.5.1.19
   phosphoenolpyruvate + 3-phosphoshikimic acid => phosphate + 5-O-(1-carboxyvinyl)-3-phosphoshikimic acid + H+_p+1  (cytoplasm)
   Genes: COBRAProtein41 [YALI1F16984g]

26. tyrosine transaminase (R774), EC 2.6.1.5, 2.6.1.1
   L-glutamate + 3-(4-hydroxyphenyl)pyruvate => 2-oxoglutarate + L-tyrosine  (peroxisome)
   Genes: YALI1_B03198g [YALI1B03198g] or YALI1_F36966g [YALI1F36966g]

Genes: YALI1_B26153g, YALI1_C09308g, COBRAProtein41, YALI1_B29243g, YALI1_D35787g, YALI1_E17754g, YALI1_D13963g, YALI1_E20751g, YALI1_D22237g, YALI1_E24922g, YALI1_B10130g, YALI1_B22549g, YALI1_F23441g, YALI1_F32232g, YALI1_B03198g, YALI1_F36966g, YALI1_C06681g, COBRAProtein977, COBRAProtein978